archaetidylserine and archaetidylethanolamine biosynthesis in an organism or community that the file does not name
Subsystem of bin17.fa_assembly.RAST.mdl (vicru93/Community-scale-metabolic-modelling-in-AD), a genome-scale metabolic model of an organism or community that the file does not name. It holds 7 reactions and 14 genes.
The model file names no subsystems; reactions are grouped by the subsystem or pathway that their identifiers have in BiGG, VMH, KEGG or MetaCyc, so a group may be only a fragment of its pathway.

reaction | equation | compartment | EC | gene rule | PMID
rxn17641_c0: prenyltransferase | Geranylgeranyl diphosphate + DL-Glyceryl 1-phosphate -> PPi + H+ + 3-(O-geranylgeranyl)-sn-glycerol 1-phosphate | cytosol | 2.5.1.41 | bin17.fa_assembly.RAST.CDS.67 and bin17.fa_assembly.RAST.CDS.67_mRNA | -
rxn17642_c0: geranylgeranyloxyglycerol phosphate geranylgeranyltransferase | Geranylgeranyl diphosphate + 3-(O-geranylgeranyl)-sn-glycerol 1-phosphate -> PPi + H+ + 2,3-Bis-O-(geranylgeranyl)glycerol 1-phosphate | cytosol | 2.5.1.42 | bin17.fa_assembly.RAST.CDS.594 and bin17.fa_assembly.RAST.CDS.594_mRNA | -
rxn45744_c0: [c0] | 16 Oxidized-ferredoxins + (2S)-2,3-bis{[(3R,7R,11R)-3,7,11,15-tetramethylhexadecyl]oxy}propyl phosphate <-> 16 H+ + 2,3-Bis-O-(geranylgeranyl)glycerol 1-phosphate + 16 Reduced-ferredoxins | cytosol | - | bin17.fa_assembly.RAST.CDS.470_mRNA and bin17.fa_assembly.RAST.CDS.470 and bin17.fa_assembly.RAST.CDS.1368_mRNA and bin17.fa_assembly.RAST.CDS.1309 and bin17.fa_assembly.RAST.CDS.1368 and bin17.fa_assembly.RAST.CDS.1309_mRNA | -
rxn44084_c0: [c0] | CTP + (2S)-2,3-bis{[(3R,7R,11R)-3,7,11,15-tetramethylhexadecyl]oxy}propyl phosphate <-> PPi + 5'-O-[({[(2S)-2,3-bis{[(3R,7R,11R)-3,7,11,15-tetramethylhexadecyl]oxy}propoxy]phosphinato}oxy)phosphinato]cytidine | cytosol | 2.7.7.67 | bin17.fa_assembly.RAST.CDS.645_mRNA and bin17.fa_assembly.RAST.CDS.645 | -
rxn41413_c0: [c0] | L-Serine + 5'-O-[({[(2S)-2,3-bis{[(3R,7R,11R)-3,7,11,15-tetramethylhexadecyl]oxy}propoxy]phosphinato}oxy)phosphinato]cytidine -> CMP + H+ + (2S,8S,13R,17R,21R)-2-azaniumyl-13,17,21,25-tetramethyl-5-oxido-8-{[(3R,7R,11R)-3,7,11,15-tetramethylhexadecyl]oxy}-4,6,10-trioxa-5-phosphahexacosan-1-oate 5-oxide | cytosol | 2.7.8.38 | bin17.fa_assembly.RAST.CDS.479 | -
rxn45998_c0: [c0] | H+ + (2S,8S,13R,17R,21R)-2-azaniumyl-13,17,21,25-tetramethyl-5-oxido-8-{[(3R,7R,11R)-3,7,11,15-tetramethylhexadecyl]oxy}-4,6,10-trioxa-5-phosphahexacosan-1-oate 5-oxide -> CO2 + 2,3-O-phytanyl-sn-glycero-1-phosphoethanolamine | cytosol | - | bin17.fa_assembly.RAST.CDS.480 | -
rxn21234_c0: archaetidylserine decarboxylase | H+ + (2S,8S,12E,16E,20E)-2-azaniumyl-13,17,21,25-tetramethyl-5-oxido-8-{[(2E,6E,10E)-3,7,11,15-tetramethylhexadeca-2,6,10,14-tetraen-1-yl]oxy}-4,6,10-trioxa-5-phosphahexacosa-12,16,20,24-tetraen-1-oate 5-oxide -> CO2 + 2,3-bis-O-geranylgeranyl-sn-glycero-1-phosphoethanolamine | cytosol | - | bin17.fa_assembly.RAST.CDS.480 | -

Genes: bin17.fa_assembly.RAST.CDS.67, bin17.fa_assembly.RAST.CDS.67_mRNA, bin17.fa_assembly.RAST.CDS.645_mRNA, bin17.fa_assembly.RAST.CDS.645, bin17.fa_assembly.RAST.CDS.479, bin17.fa_assembly.RAST.CDS.594, bin17.fa_assembly.RAST.CDS.594_mRNA, bin17.fa_assembly.RAST.CDS.480, bin17.fa_assembly.RAST.CDS.470_mRNA, bin17.fa_assembly.RAST.CDS.470, bin17.fa_assembly.RAST.CDS.1368_mRNA, bin17.fa_assembly.RAST.CDS.1309, bin17.fa_assembly.RAST.CDS.1368, bin17.fa_assembly.RAST.CDS.1309_mRNA